One subsystem of Generated from BioCyc Pathway/Genome Database (SystemsBioinformatics/pub-data), a genome-scale metabolic model of an organism or community that the file does not name: 4 reactions and 3 genes.
The model file names no subsystems; reactions are grouped by the subsystem or pathway that their identifiers have in BiGG, VMH, KEGG or MetaCyc, so a group may be only a fragment of its pathway.

1. UTP:alpha-D-glucose-1-phosphate uridylyltransferase, EC 2.7.7.9, 2.7.7.64
   alpha-D-glucopyranose 1-phosphate + UTP + H+ => UDP-alpha-D-glucose + diphosphate  (CCO-CYTOSOL)
   Genes: BP3403
   Note: BIOCYC: GLUC1PURIDYLTRANS-RXN

2. alpha-D-Glucose 1-phosphate 1,6-phosphomutase, EC 5.4.2.2
   alpha-D-glucopyranose 1-phosphate <=> D-glucopyranose 6-phosphate  (CCO-CYTOSOL)
   Genes: (BP3141) or (BP1970)
   Note: BIOCYC: PHOSPHOGLUCMUT-RXN

3. RXN-16998
   alpha-glucose 1,6-bisphosphate + a phosphoglucomutase => a phosphorylated phosphoglucomutase + D-glucopyranose 6-phosphate  (CCO-CYTOSOL)
   Genes: (BP1970) or (BP3141)
   Note: BIOCYC: RXN-16998

4. RXN-16997
   a phosphorylated phosphoglucomutase + alpha-D-glucopyranose 1-phosphate => alpha-glucose 1,6-bisphosphate + a phosphoglucomutase  (CCO-CYTOSOL)
   Genes: (BP1970) or (BP3141)
   Note: BIOCYC: RXN-16997

Genes: BP3403, BP1970, BP3141

Subsystem: UDP-alpha-D-glucose biosynthesis I